Purine metabolism in Alistipes shahii WAL 8301
Subsystem of Path2Models BMID000000142079, a genome-scale metabolic model of Alistipes shahii WAL 8301. It holds 67 reactions and 41 genes.
The model assigns no subsystems; reactions are grouped by the KEGG pathway of their KEGG reaction, so a group may be only a fragment of its pathway. Arrows are two-way because the pipeline did not curate directions.

reaction | equation | compartment | EC | gene rule | PMID
MNXR4545_i: ATP:pyruvate 2-O-phosphotransferase | pyruvate + ATP ⇌ H(+) + ADP + phosphoenolpyruvate | intracellular | 2.7.1.40 | AL1_14040 | -
MNXR59149_i: GTP:pyruvate 2-O-phosphotransferase | H(+) + pyruvate + GTP ⇌ H(+) + GDP(2-) + phosphoenolpyruvate | intracellular | 2.7.1.40 | AL1_14040 | -
MNXR55888_i: 2'-Deoxyguanosine 5'-diphosphate:oxidized-thioredoxin 2'-oxidoreductase | thioredoxin + GDP(2-) ⇌ thioredoxin disulfide + H2O + dGDP | intracellular | 1.17.4.1 | AL1_22110 | -
MNXR55214_i: ATP:dGMP phosphotransferase | dGDP + ADP ⇌ ATP + dGMP(2-) | intracellular | 2.7.4.12, 2.7.4.8 | AL1_06970 | -
MNXR3881_i: 2'-Deoxyguanosine 5'-monophosphate phosphohydrolase | H2O + dGMP(2-) ⇌ 2'-deoxyguanosine + phosphate | intracellular | 3.1.3.2, 3.1.3.31, 3.1.3.5, 3.1.3.6, 3.6.1.11 | AL1_17450 | -
MNXR4525_i: Deoxyguanosine:orthophosphate ribosyltransferase | guanine + 2-deoxy-alpha-D-ribose 1-phosphate(2-) ⇌ 2'-deoxyguanosine + phosphate | intracellular | 2.4.2.1, 2.4.2.4 | AL1_21070 | -
MNXR1527_i: ATP:deoxyguanosine 5'-phosphotransferase | H(+) + dGMP(2-) + ADP ⇌ ATP + 2'-deoxyguanosine | intracellular | 2.7.1.113, 2.7.1.74 | AL1_17450 | -
MNXR3894_i: 2'-Deoxyguanosine 5'-triphosphate diphosphohydrolase | H2O + dGTP(3-) ⇌ H(+) + diphosphate(3-) + dGMP(2-) | intracellular | 3.5.4.25, 3.6.1.-, 3.6.1.19, 3.6.1.23, 3.6.1.55, 3.6.1.56 | AL1_16170 | -
MNXR55597_i: 5-phosphoribosylamine:diphosphate phospho-alpha-D-ribosyltransferase (glutamate-amidating) | H2O + L-glutamine zwitterion + 5-phosphoribosyl diphosphate ⇌ diphosphate(3-) + 5-phosphonato-D-ribosylaminium(1-) + L-glutamate | intracellular | 2.4.2.14 | AL1_30750 | -
MNXR32727_i: Xanthosine-5'-phosphate:L-glutamine amido-ligase (AMP-forming) | H2O + 5'-xanthylate(2-) + ATP + L-glutamine zwitterion ⇌ 2 H(+) + diphosphate(3-) + GMP(3-) + AMP + L-glutamate | intracellular | 6.3.4.1, 6.3.5.2 | AL1_11620 | -
MNXR55855_i: 5'-Phosphoribosylformylglycinamide:L-glutamine amido-ligase (ADP-forming) | H2O + ATP + L-glutamine zwitterion + N(2)-formyl-N(1)-(5-phospho-D-ribosyl)glycinamide(2-) ⇌ H(+) + 2-(Formamido)-N1-(5-prime-phosphoribosyl)acetamidine + ADP + L-glutamate + phosphate | intracellular | 6.3.5.3 | AL1_30780 | -
MNXR55853_i: 2-(Formamido)-N1-(5-phosphoribosyl)acetamidine cyclo-ligase (ADP-forming) | H(+) + ATP + 2-(Formamido)-N1-(5-prime-phosphoribosyl)acetamidine ⇌ H(+) + 5-amino-1-(5-phosphonato-D-ribosyl)imidazol-3-ium + ADP + phosphate | intracellular | 6.3.3.1 | AL1_30740 | -
MNXR590_i: 5-amino-1-(5-phospho-D-ribosyl)imidazole:carbon-dioxide ligase (ADP-forming) | 2 H(+) + 5-carboxylatoamino-1-(5-O-phosphonato-D-ribosyl)imidazole(3-) + ADP + phosphate ⇌ ATP + 5-amino-1-(5-phosphonato-D-ribosyl)imidazol-3-ium + bicarbonate | intracellular | 6.3.4.18 | AL1_30790 | -
MNXR2788_i: Xanthosine-5'-phosphate:ammonia ligase (AMP-forming) | 2 H(+) + diphosphate(3-) + GMP(3-) + AMP ⇌ NH4(+) + 5'-xanthylate(2-) + ATP | intracellular | 6.3.4.1, 6.3.5.2 | AL1_11620 | -
MNXR3100_i: IMP:NAD+ oxidoreductase | H(+) + NADH(2-) + 5'-xanthylate(2-) ⇌ IMP(2-) + H2O + NAD(+) | intracellular | 1.1.1.205 | AL1_11600 | -
MNXR54990_i: IMP:L-aspartate ligase (GDP-forming) | H(+) + IMP(2-) + L-aspartate(1-) + GTP ⇌ 2 H(+) + GDP(2-) + N(6)-(1,2-dicarboxylatoethyl)-AMP(4-) + phosphate | intracellular | 6.3.4.4 | AL1_02930 | -
MNXR514_i: N6-(1,2-dicarboxyethyl)AMP AMP-lyase (fumarate-forming) | AMP + fumarate(2-) ⇌ N(6)-(1,2-dicarboxylatoethyl)-AMP(4-) | intracellular | 4.3.2.2 | AL1_24020 | -
MNXR55568_i: ATP:GMP phosphotransferase | H(+) + GMP(3-) + ATP ⇌ GDP(2-) + ADP | intracellular | 2.7.4.8 | AL1_06970 | -
MNXR59154_i: polyribonucleotide:phosphate guanylyltransferase | A 3'-phosphopolynucleotide + phosphate ⇌ GDP(2-) + A 3'-phosphopolynucleotide | intracellular | 2.7.7.8 | AL1_10830 | -
MNXR59152_i: polyribonucleotide:phosphate adenylyltransferase | A 3'-phosphopolynucleotide + phosphate ⇌ A 3'-phosphopolynucleotide + ADP | intracellular | 2.7.7.8 | AL1_10830 | -
MNXR59150_i: ATP:polynucleotide adenylyltransferase | ATP + A 3'-phosphopolynucleotide ⇌ diphosphate(3-) + A 3'-phosphopolynucleotide | intracellular | 2.7.7.19, 2.7.7.48, 2.7.7.6 | AL1_18070 or AL1_32070 or AL1_32080 | -
MNXR59156_i: GTP:RNA guanylyltransferase (DNA-directed) | A 3'-phosphopolynucleotide + GTP ⇌ diphosphate(3-) + A 3'-phosphopolynucleotide | intracellular | 2.7.7.48, 2.7.7.6 | AL1_18070 or AL1_32070 or AL1_32080 | -
MNXR14582_i: Deoxyadenosine 5'-triphosphate:DNA deoxynucleotidyltransferase (DNA-directed) | diphosphate(3-) + DNA ⇌ dATP + DNA | intracellular | 2.7.7.7 | AL1_05140 or AL1_05150 or AL1_05260 or AL1_15270 or AL1_16110 or AL1_25170 | -
MNXR4645_i: 2'-Deoxyadenosine 5'-triphosphate:oxydized-thioredoxin 2'-oxidoreductase | thioredoxin + ATP ⇌ thioredoxin disulfide + H2O + dATP | intracellular | 1.17.4.2 | AL1_05870 or AL1_28470 | -
MNXR59224_i: dATP:pyruvate 2-O-phosphotransferase | pyruvate + dATP ⇌ H(+) + dADP + phosphoenolpyruvate | intracellular | 2.7.1.40 | AL1_14040 | -
MNXR55886_i: 2'-Deoxyadenosine 5'-diphosphate:oxidized-thioredoxin 2'-oxidoreductase | thioredoxin + ADP ⇌ thioredoxin disulfide + H2O + dADP | intracellular | 1.17.4.1 | AL1_22110 | -
MNXR55198_i: ATP:dAMP phosphotransferase | dADP + ADP ⇌ ATP + dAMP | intracellular | 2.7.4.11, 2.7.4.3 | AL1_22590 | -
MNXR3879_i: 2'-Deoxyadenosine 5'-monophosphate phosphohydrolase | H2O + dAMP ⇌ 2'-deoxyadenosine + phosphate | intracellular | 3.1.3.5 | AL1_17450 | -
MNXR4523_i: Deoxyadenosine:orthophosphate ribosyltransferase | adenine + 2-deoxy-alpha-D-ribose 1-phosphate(2-) ⇌ 2'-deoxyadenosine + phosphate | intracellular | 2.4.2.1, 2.4.2.4 | AL1_21070 | -
MNXR1405_i: ATP:deoxyadenosine 5'-phosphotransferase | H(+) + dAMP + ADP ⇌ ATP + 2'-deoxyadenosine | intracellular | 2.7.1.74, 2.7.1.76 | AL1_17450 | -
MNXR55765_i: ATP:dADP phosphotransferase | ATP + dADP ⇌ dATP + ADP | intracellular | 2.7.4.6 | AL1_14040 | -
MNXR4647_i: 2'-Deoxyguanosine 5'-triphosphate:oxydized-thioredoxin 2'-oxidoreductase | thioredoxin + GTP ⇌ thioredoxin disulfide + H2O + dGTP(3-) | intracellular | 1.17.4.2 | AL1_05870 or AL1_28470 | -
MNXR14583_i: Deoxyguanosine 5'-triphosphate:DNA deoxynucleotidyltransferase (DNA-directed) | diphosphate(3-) + DNA ⇌ dGTP(3-) + DNA | intracellular | 2.7.7.7 | AL1_05140 or AL1_05150 or AL1_05260 or AL1_15270 or AL1_16110 or AL1_25170 | -
MNXR59293_i: dGTP:pyruvate 2-O-phosphotransferase | pyruvate + dGTP(3-) ⇌ H(+) + dGDP + phosphoenolpyruvate | intracellular | 2.7.1.40 | AL1_14040 | -
MNXR55762_i: ATP:dGDP phosphotransferase | H(+) + ATP + dGDP ⇌ dGTP(3-) + ADP | intracellular | 2.7.4.6 | AL1_14040 | -
MNXR55640_i: IMP:diphosphate phospho-D-ribosyltransferase | hypoxanthine + 5-phosphoribosyl diphosphate ⇌ diphosphate(3-) + IMP(2-) | intracellular | 2.4.2.8 | AL1_13990 | -
MNXR3873_i: Inosine 5'-monophosphate phosphohydrolase | inosine + phosphate ⇌ IMP(2-) + H2O | intracellular | 3.1.3.1, 3.1.3.31, 3.1.3.5 | AL1_17450 | -
MNXR3904_i: Inosine 5'-triphosphate pyrophosphohydrolase | H2O + ITP(3-) ⇌ H(+) + diphosphate(3-) + IMP(2-) | intracellular | 3.6.1.-, 3.6.1.19, 3.6.1.8 | AL1_16170 | -
MNXR56494_i: 5'-Inosinate phosphoribohydrolase | hypoxanthine + D-ribose 5-phosphate ⇌ IMP(2-) + H2O | intracellular | 3.2.2.12 | AL1_13990 | -
MNXR56050_i: XMP:pyrophosphate phosphoribosyltransferase | 9H-xanthine + 5-phosphoribosyl diphosphate ⇌ diphosphate(3-) + 5'-xanthylate(2-) | intracellular | 2.4.2.22, 2.4.2.8 | AL1_13990 | -
MNXR55611_i: GMP:diphosphate 5-phospho-alpha-D-ribosyltransferase | guanine + 5-phosphoribosyl diphosphate ⇌ diphosphate(3-) + GMP(3-) | intracellular | 2.4.2.22, 2.4.2.7, 2.4.2.8 | AL1_13990 | -
MNXR3882_i: Guanosine 5'-monophosphate phosphohydrolase | guanosine + phosphate ⇌ GMP(3-) + H2O | intracellular | 3.1.3.1, 3.1.3.2, 3.1.3.25, 3.1.3.31, 3.1.3.5, 3.1.3.6, 3.6.1.11 | AL1_17450 | -
MNXR3897_i: GTP diphosphohydrolase (diphosphate-forming) | H2O + GTP ⇌ H(+) + diphosphate(3-) + GMP(3-) | intracellular | 3.5.4.25, 3.6.1.19, 3.6.1.55, 3.6.1.8, 3.6.1.9 | AL1_16170 | -
MNXR3896_i: XTP pyrophosphohydrolase | H(+) + diphosphate(3-) + 5'-xanthylate(2-) ⇌ XTP(3-) + H2O | intracellular | 3.6.1.-, 3.6.1.19 | AL1_16170 | -
MNXR55792_i: 2'-Deoxyinosine-5'-triphosphate pyrophosphohydrolase | dITP + H2O ⇌ H(+) + diphosphate(3-) + dIMP | intracellular | 3.6.1.-, 3.6.1.19 | AL1_16170 | -
MNXR3872_i: Xanthosine 5'-phosphate phosphohydrolase | H2O + 5'-xanthylate(2-) ⇌ xanthosine + phosphate | intracellular | 3.1.3.5 | AL1_17450 | -
MNXR4528_i: Xanthosine:orthophosphate ribosyltransferase | 9H-xanthine + alpha-D-ribose 1-phosphate(2-) ⇌ xanthosine + phosphate | intracellular | 2.4.2.-, 2.4.2.1 | AL1_21070 | -
MNXR55757_i: ATP:GDP phosphotransferase | H(+) + GTP + ADP ⇌ ATP + GDP(2-) | intracellular | 2.7.4.6, 2.7.4.8 | AL1_14040 | -
MNXR4421_i: 5-Phospho-D-ribosylamine:glycine ligase (ADP-forming) | H(+) + N(1)-(5-phospho-D-ribosyl)glycinamide(1-) + ADP + phosphate ⇌ glycine + ATP + 5-phosphonato-D-ribosylaminium(1-) | intracellular | 6.3.4.13 | AL1_30710 | -
MNXR55861_i: ATP:D-ribose-5-phosphate diphosphotransferase | H(+) + AMP + 5-phosphoribosyl diphosphate ⇌ ATP + D-ribose 5-phosphate | intracellular | 2.7.6.1 | AL1_01990 | -
MNXR515_i: 1-(5'-Phosphoribosyl)-5-amino-4-(N-succinocarboxamide)-imidazole AMP-lyase | (2S)-2-[5-amino-1-(5-O-phosphonato-beta-D-ribosyl)imidazole-4-carboxamido]succinate ⇌ 5-amino-1-(5-phospho-D-ribosyl)imidazole-4-carboxamide(2-) + fumarate(2-) | intracellular | 4.3.2.2 | AL1_24020 | -
MNXR588_i: 10-Formyltetrahydrofolate:5'-phosphoribosyl-5-amino-4-imidazolecarboxamide formyltransferase | 10-formyltetrahydrofolate(2-) + 5-amino-1-(5-phospho-D-ribosyl)imidazole-4-carboxamide(2-) ⇌ 5-formamido-1-(5-phospho-D-ribosyl)imidazole-4-carboxamide(2-) + (6S)-5,6,7,8-tetrahydrofolate | intracellular | 2.1.2.3 | AL1_04830 or AL1_30730 | -
MNXR2551_i: 10-Formyltetrahydrofolate:5'-phosphoribosylglycinamide formyltransferase | H(+) + N(2)-formyl-N(1)-(5-phospho-D-ribosyl)glycinamide(2-) + (6S)-5,6,7,8-tetrahydrofolate ⇌ 10-formyltetrahydrofolate(2-) + N(1)-(5-phospho-D-ribosyl)glycinamide(1-) | intracellular | 2.1.2.2 | AL1_04830 or AL1_30730 | -
MNXR4425_i: 1-(5-Phosphoribosyl)-5-amino-4-carboxyimidazole:L-aspartate ligase (ADP-forming) | H(+) + (2S)-2-[5-amino-1-(5-O-phosphonato-beta-D-ribosyl)imidazole-4-carboxamido]succinate + ADP + phosphate ⇌ ATP + L-aspartate(1-) + 5-amino-1-(5-phosphonato-D-ribosyl)imidazole-4-carboxylate | intracellular | 6.3.2.6 | AL1_30760 | -
MNXR591_i: 5-carboxyamino-1-(5-phospho-D-ribosyl)imidazole carboxymutase | 5-amino-1-(5-phosphonato-D-ribosyl)imidazole-4-carboxylate ⇌ 5-carboxylatoamino-1-(5-O-phosphonato-D-ribosyl)imidazole(3-) | intracellular | 5.4.99.18 | AL1_30800 | -
MNXR479_i: ATP:AMP phosphotransferase | AMP + ATP ⇌ 2 ADP | intracellular | 2.7.4.3 | AL1_22590 | -
MNXR4527_i: Deoxyinosine:orthophosphate ribosyltransferase | hypoxanthine + 2-deoxy-alpha-D-ribose 1-phosphate(2-) ⇌ phosphate + 2'-deoxyinosine | intracellular | 2.4.2.1, 2.4.2.4 | AL1_21070 | -
MNXR55610_i: ATP:GTP 3'-diphosphotransferase | H(+) + AMP + guanosine 3'-diphosphate 5'-triphosphate ⇌ ATP + GTP | intracellular | 2.7.6.5 | AL1_17610 or AL1_27930 | -
MNXR892_i: ATP phosphohydrolase | H2O + ATP ⇌ H(+) + ADP + phosphate | intracellular | 3.6.3.6 | AL1_25220 or AL1_25240 or AL1_25260 or AL1_25270 | -
MNXR513_i: ATP:adenylylsulfate 3'-phosphotransferase | H(+) + 3'-phosphoadenosine-5'-phosphosulfate + ADP ⇌ adenosine 5'-phosphosulfate + ATP | intracellular | 2.7.1.25 | AL1_13520 | -
MNXR883_i: ATP:ADP phosphatransferase | ATP + ADP ⇌ ATP + ADP | intracellular | 2.4.2.12, 2.7.4.6, 3.6.4.10 | AL1_14040 | -
MNXR486_i: ATP:adenosine 5'-phosphotransferase | H(+) + AMP + ADP ⇌ adenosine + ATP | intracellular | 2.7.1.20, 2.7.1.74 | AL1_17450 | -
MNXR3880_i: Adenosine 5'-monophosphate phosphohydrolase | adenosine + phosphate ⇌ AMP + H2O | intracellular | 3.1.3.1, 3.1.3.2, 3.1.3.31, 3.1.3.5, 3.1.3.6, 3.6.1.11, 3.6.1.5, 3.6.1.9 | AL1_17450 | -
MNXR4522_i: Adenosine:phosphate alpha-D-ribosyltransferase | adenosine + phosphate ⇌ adenine + alpha-D-ribose 1-phosphate(2-) | intracellular | 2.4.2.1, 2.4.2.28 | AL1_21070 | -
MNXR56080_i: Adenosine ribohydrolase | H2O + adenosine ⇌ adenine + beta-D-ribose | intracellular | 3.2.2.1, 3.2.2.7, 3.2.2.8 | AL1_21070 | -
MNXR4526_i: inosine:phosphate alpha-D-ribosyltransferase | hypoxanthine + alpha-D-ribose 1-phosphate(2-) ⇌ inosine + phosphate | intracellular | 2.4.2.1, 2.4.2.15, 2.4.2.44 | AL1_21070 | -
MNXR4524_i: guanosine:phosphate alpha-D-ribosyltransferase | guanine + alpha-D-ribose 1-phosphate(2-) ⇌ guanosine + phosphate | intracellular | 2.4.2.1, 2.4.2.15 | AL1_21070 | -